Carbapenem biosynthesis - Gluconobacter oxydans DSM 3504
KEGG pathway goy00332
Organism: Gluconobacter oxydans DSM 3504 (Prokaryotes > Bacteria > Alphaproteobacteria > Gluconobacter)
The steps and any description are KEGG's general ones. This genome's genes are matched to them by orthology.
Class: Metabolism > Biosynthesis of other secondary metabolites

## Reactions
  L-Glutamate => L-Glutamyl 5-phosphate. ATP + L-Glutamate <=> ADP + L-Glutamyl 5-phosphate (R00239, EC 2.7.2.11). Catalysed by glutamate 5-kinase: proB (GLS_c01670).
  L-Glutamyl 5-phosphate => L-Glutamate 5-semialdehyde. L-Glutamate 5-semialdehyde + Orthophosphate + NADP+ <=> L-Glutamyl 5-phosphate + NADPH + H+ (R03313, EC 1.2.1.41). Catalysed by glutamate-5-semialdehyde dehydrogenase: proA (GLS_c12160).
